Organism: Homo sapiens
Category: Metabolic

## Description
A triglyceride (TG, triacylglycerol, TAG, or triacylglyceride) is an ester derived from glycerol and three fatty acids. Triglycerides are the main constituents of body fat in humans and other animals, as well as vegetable fat. They are also present in the blood to enable the bidirectional transference of adipose fat and blood glucose from the liver, and are a major component of human skin oils. (Wikipedia) De novo biosynthesis of triglycerides is also known as the phosphatidic acid pathway, and it is mainly associated with the liver and adipose tissue. All membrane-localized enzymes are coloured dark green in the image. First, dihydroxyacetone phosphate (or glycerone phosphate) from glycolysis is used by the cytosolic enzyme glycerol-3-phosphate dehydrogenase [NAD(+)] to synthesize sn-glycerol 3-phosphate. Second, the mitochondrial outer membrane enzyme glycerol-3-phosphate acyltransferase esterifies an acyl-group to the sn-1 position of sn-glycerol 3-phosphate to form 1-acyl-sn-glycerol 3-phosphate (lysophosphatidic acid or LPA). The next three steps are localized to the endoplasmic reticulum membrane. The enzyme 1-acyl-sn-glycerol-3-phosphate acyltransferase converts LPA into phosphatidic acid (1,2-diacyl-sn-glycerol 3-phosphate) by esterifying an acyl-group to the sn-2 position of the glycerol backbone. Next, magnesium-dependent phosphatidate phosphatase catalyzes the conversion of phosphatidic acid into diacylglycerol. Last, the enzyme diacylglycerol O-acyltransferase synthesizes triacylglycerol from diacylglycerol and a fatty acyl-CoA.

## Steps
1. NADH + Dihydroxyacetone phosphate + Hydrogen Ion => NAD + Glycerol 3-phosphate; catalysed by Glycerol-3-phosphate dehydrogenase [NAD(+)], cytoplasmic (GPD1)
2. Isodocosanoyl-CoA + Glycerol 3-phosphate => Coenzyme A + LPA(i-22:0/0:0); catalysed by Glycerol-3-phosphate acyltransferase 1, mitochondrial (GPAM)
3. Anteisopentadecanoyl-CoA + LPA(i-22:0/0:0) => Coenzyme A + PA(i-22:0/a-15:0); catalysed by 1-acyl-sn-glycerol-3-phosphate acyltransferase alpha (AGPAT1)
4. Water + PA(i-22:0/a-15:0) => DG(i-22:0/a-15:0/0:0) + Phosphate; catalysed by Phosphatidate phosphatase LPIN1 (LPIN1)
5. DG(i-22:0/a-15:0/0:0) + Isononadecanoyl-CoA => Coenzyme A + TG(i-22:0/a-15:0/i-19:0); catalysed by Diacylglycerol O-acyltransferase 1 (DGAT1)

## Linked pathways
Glycolysis via Dihydroxyacetone phosphate

## Proteins
Glycerol-3-phosphate acyltransferase 1, mitochondrial (GPAM, Q9HCL2); Glycerol-3-phosphate dehydrogenase [NAD(+)], cytoplasmic (GPD1, P21695); 1-acyl-sn-glycerol-3-phosphate acyltransferase alpha (AGPAT1, Q99943); Diacylglycerol O-acyltransferase 1 (DGAT1, O75907); Phosphatidate phosphatase LPIN1 (LPIN1, Q14693)

## Metabolites
Anteisopentadecanoyl-CoA; Coenzyme A; DG(i-22:0/a-15:0/0:0); Dihydroxyacetone phosphate; Glycerol 3-phosphate; Hydrogen Ion; Isodocosanoyl-CoA; Isononadecanoyl-CoA; LPA(i-22:0/0:0); NAD; NADH; PA(i-22:0/a-15:0); Phosphate; TG(i-22:0/a-15:0/i-19:0); Water

## References
PMID 18238778, PMID 21873652, PMID 16214399, PMID 8944226, PMID 24549054, PMID 7772607, PMID 14702039, PMID 17974005

Pathway: De Novo Triacylglycerol Biosynthesis TG(i-22:0/a-15:0/i-19:0) (SMP0042010, PW042914)